Alanine and aspartate metabolism in Acinetobacter baumannii AB 2008 15 34 7
Subsystem of AGORA2 Acinetobacter baumannii AB 2008 15 34 7, a genome-scale metabolic model of Acinetobacter baumannii AB 2008 15 34 7, version 2.01. It holds 10 reactions and 18 genes.

- L-alanine <=> D-alanine in the cytosol. Alanine Racemase (EC 5.1.1.1), encoded by 1221255.3.2705.peg or 1221255.3.3355.peg. Rhea 20252; KEGG R00401; MetaNetX MNXR95693.
- 2 D-alanine + ATP => ADP + D-Alanyl-D-alanine + proton + hydrogenphosphate in the cytosol. D-alanine--D-alanine ligase (EC 6.3.2.4), no gene assigned. MetaNetX MNXR614.
- D-alanine + Flavin adenine dinucleotide oxidized + Water => Flavin adenine dinucleotide reduced + Ammonium + Pyruvate in the cytosol. D-Amino acid dehydrogenase (EC 1.4.99.1), encoded by B751_RS0117430 or B751_RS0109975. MetaNetX MNXR82105.
- 2-methyl-3-oxopropanoate + L-alanine <=> (S)-3-aminoisobutyric acid + Pyruvate in the cytosol. ala-L[c]:3-oxopropanoate aminotransferase (EC 2.6.1.18), encoded by B751_RS0100015. MetaNetX MNXR6030.
- N(omega)-(L-Arginino)succinate <=> L-arginine + Fumarate in the cytosol. Argininosuccinate Lyase (EC 4.3.2.1), encoded by 1221255.3.2084_26.peg or 1221255.3.527_25.peg. Rhea 24023; KEGG R01086; MetaNetX MNXR95948.
- L-aspartate + ATP + L-citrulline => AMP + N(omega)-(L-Arginino)succinate + proton + Diphosphate in the cytosol. Argininosuccinate Synthase (EC 6.3.4.5), encoded by 1221255.3.62_23.peg. Rhea 10935; KEGG R01954; MetaNetX MNXR95949.
- L-aspartate + ATP + L-glutamine + Water => AMP + L-asparagine + L-glutamate + proton + Diphosphate in the cytosol. Asparagine Synthase (Glutamine-Hydrolysing) (EC 6.3.5.4), no gene assigned. Rhea 12231; KEGG R00578; MetaNetX MNXR96059.
- L-asparagine + Water => L-aspartate + Ammonium in the cytosol. L-Asparagine Amidohydrolase / Cyanoamino Acid Metabolism / Nitrogen Metabolism Ec:3.5.1.1 Ec:3.5.1.38, encoded by 1221255.3.1411_15.peg or 1221255.3.2318_16.peg. MetaNetX MNXR81754.
- L-aspartate => Fumarate + Ammonium in the cytosol. L-aspartase (EC 4.3.1.1), encoded by B751_RS0107065. Rhea 16604; KEGG R00490; MetaNetX MNXR96099.
- 2-Oxoglutarate + L-aspartate <=> L-glutamate + Oxaloacetate in the cytosol. Aspartate Transaminase (EC 2.6.1.1), encoded by 1221255.3.1444.peg or 1221255.3.1511.peg or 1221255.3.1925.peg or 1221255.3.2043.peg or 1221255.3.3618.peg or 1221255.3.3699.peg or 1221255.3.3714.peg. Rhea 21827; KEGG R00355; MetaNetX MNXR96079.